One subsystem of KBase model GCF_000972245.3, a genome-scale metabolic model of Priestia filamentosa: 17 reactions and 11 genes.
The model file names no subsystems; reactions are grouped by the subsystem or pathway that their identifiers have in BiGG, VMH, KEGG or MetaCyc, so a group may be only a fragment of its pathway.

- NAD + (S)-3-Hydroxyhexadecanoyl-CoA <-> NADH + H+ + 3-Oxopalmitoyl-CoA in the cytosol. (S)-3-Hydroxyhexadecanoyl-CoA:NAD+ oxidoreductase (EC 1.1.1.211, 1.1.1.35), encoded by BEH_RS22390 and BEH_RS11185.
- Acetyl-CoA + Myristoyl-CoA <-> CoA + 3-Oxopalmitoyl-CoA in the cytosol. myristoyl-CoA:acetylCoA C-myristoyltransferase (EC 2.3.1.155, 2.3.1.16), encoded by BEH_RS23545 or (BEH_RS11190 and BEH_RS22385 and BEH_RS19235 and BEH_RS06755 and BEH_RS17020).
- Acetyl-CoA + Hexanoyl-CoA <-> CoA + 3-Oxooctanoyl-CoA in the cytosol. Hexanoyl-CoA:acetyl-CoA C-acyltransferase (EC 2.3.1.16), encoded by BEH_RS23545 or (BEH_RS11190 and BEH_RS22385 and BEH_RS19235 and BEH_RS06755 and BEH_RS17020).
- NAD + (S)-Hydroxyoctanoyl-CoA <-> NADH + H+ + 3-Oxooctanoyl-CoA in the cytosol. (S)-Hydroxyoctanoyl-CoA:NAD+ oxidoreductase (EC 1.1.1.211, 1.1.1.35), encoded by BEH_RS22390 and BEH_RS11185.
- (S)-Hydroxydecanoyl-CoA <-> H2O + (2E)-Decenoyl-CoA in the cytosol. (S)-Hydroxydecanoyl-CoA hydro-lyase (EC 4.2.1.17, 4.2.1.74), encoded by BEH_RS11175 and BEH_RS11170 and BEH_RS20945.
- (S)-3-Hydroxydodecanoyl-CoA <-> H2O + (2E)-Dodecenoyl-CoA in the cytosol. (S)-3-Hydroxydodecanoyl-CoA hydro-lyase (EC 4.2.1.17, 4.2.1.74), encoded by BEH_RS11175 and BEH_RS11170 and BEH_RS20945.
- NAD + (S)-3-Hydroxytetradecanoyl-CoA <-> NADH + H+ + 3-Oxotetradecanoyl-CoA in the cytosol. (S)-3-Hydroxytetradecanoyl-CoA:NAD+ oxidoreductase (EC 1.1.1.211, 1.1.1.35), encoded by BEH_RS22390 and BEH_RS11185.
- Acetyl-CoA + Lauroyl-CoA <-> CoA + 3-Oxotetradecanoyl-CoA in the cytosol. Lauroyl-CoA:acetyl-CoA C-acyltransferase (EC 2.3.1.16), encoded by BEH_RS23545 or (BEH_RS11190 and BEH_RS19235 and BEH_RS22385 and BEH_RS06755 and BEH_RS17020).
- (S)-3-Hydroxyhexadecanoyl-CoA <-> H2O + (2E)-Hexadecenoyl-CoA in the cytosol. (S)-3-Hydroxyhexadecanoyl-CoA hydro-lyase (EC 4.2.1.17, 4.2.1.74), encoded by BEH_RS11175 and BEH_RS11170 and BEH_RS20945.
- NAD + (S)-Hydroxydecanoyl-CoA <-> NADH + H+ + 3-Oxodecanoyl-CoA in the cytosol. (S)-Hydroxydecanoyl-CoA:NAD+ oxidoreductase (EC 1.1.1.211, 1.1.1.35), encoded by BEH_RS22390 and BEH_RS11185.
- Acetyl-CoA + Octanoyl-CoA <-> CoA + 3-Oxodecanoyl-CoA in the cytosol. Octanoyl-CoA:acetyl-CoA C-acyltransferase (EC 2.3.1.16), encoded by BEH_RS23545 or (BEH_RS11190 and BEH_RS22385 and BEH_RS19235 and BEH_RS06755 and BEH_RS17020).
- (S)-Hydroxyoctanoyl-CoA <-> H2O + (2E)-Octenoyl-CoA in the cytosol. (S)-Hydroxyoctanoyl-CoA hydro-lyase (EC 4.2.1.17, 4.2.1.74), encoded by BEH_RS11175 and BEH_RS11170 and BEH_RS20945.
- Acetyl-CoA + Decanoyl-CoA <-> CoA + 3-Oxododecanoyl-CoA in the cytosol. Decanoyl-CoA:acetyl-CoA C-acyltransferase (EC 2.3.1.16), encoded by BEH_RS23545 or (BEH_RS11190 and BEH_RS22385 and BEH_RS19235 and BEH_RS06755 and BEH_RS17020).
- NAD + (S)-3-Hydroxydodecanoyl-CoA <-> NADH + H+ + 3-Oxododecanoyl-CoA in the cytosol. (S)-3-Hydroxydodecanoyl-CoA:NAD+ oxidoreductase (EC 1.1.1.211, 1.1.1.35), encoded by BEH_RS22390 and BEH_RS11185.
- NAD + (S)-Hydroxyhexanoyl-CoA <-> NADH + H+ + 3-Oxohexanoyl-CoA in the cytosol. (S)-Hydroxyhexanoyl-CoA:NAD+ oxidoreductase (EC 1.1.1.211, 1.1.1.35), encoded by BEH_RS22390 and BEH_RS11185.
- Acetyl-CoA + Butyryl-CoA <-> CoA + 3-Oxohexanoyl-CoA in the cytosol. butanoyl-CoA:acetyl-CoA C-butanoyltransferase (EC 2.3.1.16, 2.3.1.9), encoded by BEH_RS23545 or (BEH_RS11190 and BEH_RS19235 and BEH_RS22385 and BEH_RS06755 and BEH_RS17020) or (BEH_RS11190 and BEH_RS19235 and BEH_RS22385 and BEH_RS06755 and BEH_RS17020).
- (S)-3-Hydroxytetradecanoyl-CoA <-> H2O + (2E)-Tetradecenoyl-CoA in the cytosol. (S)-3-Hydroxytetradecanoyl-CoA hydro-lyase (EC 4.2.1.17, 4.2.1.74), encoded by BEH_RS11175 and BEH_RS11170 and BEH_RS20945.

Genes: BEH_RS22390, BEH_RS11185, BEH_RS23545, BEH_RS11190, BEH_RS22385, BEH_RS19235, BEH_RS06755, BEH_RS17020, BEH_RS11175, BEH_RS11170, BEH_RS20945

Subsystem: Fatty acid elongation